One subsystem of E. coli iJR904 (bioasp/meneco-pp), a genome-scale metabolic model of an organism or community that the file does not name: 3 reactions.
The model file names no subsystems; reactions are grouped by the subsystem or pathway that their identifiers have in BiGG, VMH, KEGG or MetaCyc, so a group may be only a fragment of its pathway.

reaction | equation | compartment | EC | gene rule | PMID
Allantoinase | Allantoin + H2O → H+ + Allantoate | cytosol | 3.5.2.5 | - | -
Cyanate aminohydrolase | Cyanate + 3 H+ + Bicarbonate → 2 CO2 + Ammonium | cytosol | 4.2.1.104 | - | -
Ureidoglycolate hydrolase | H2O + 2 H+ + (-)-Ureidoglycolate → CO2 + 2 Ammonium + Glyoxylate | cytosol | 3.5.1.116, 3.5.3.19 | - | -

Subsystem: Nitrogen metabolism